# Cyanoamino acid metabolism - Salmonella enterica subsp. enterica serovar Newport SL254
KEGG pathway see00460
Organism: Salmonella enterica subsp. enterica serovar Newport SL254 (Prokaryotes > Bacteria > Enterobacteria > Salmonella)
Projected from a reference pathway through KEGG orthologs, so not all of it need apply to this organism.
Class: Metabolism > Metabolism of other amino acids

Reactions:
L-Aspartate => L-Asparagine. ATP + L-Aspartate + Ammonia <=> AMP + Diphosphate + L-Asparagine (R00483, EC 6.3.1.1). Catalysed by aspartate--ammonia ligase: asnA (SNSL254_A4160).
L-Asparagine => L-Aspartate. L-Asparagine + H2O <=> L-Aspartate + Ammonia (R00485, EC 3.5.1.1). Catalysed by L-asparaginase: ansA (SNSL254_A1405), SNSL254_A3353, SNSL254_A3870; L-asparaginase / beta-aspartyl-peptidase: SNSL254_A0915.
3-Cyano-L-alanine => gamma-Glutamyl-beta-cyanoalanine. 3-Cyano-L-alanine + L-Glutamate <=> gamma-Glutamyl-beta-cyanoalanine + H2O (R03970, EC 2.3.2.2). Catalysed by gamma-glutamyltranspeptidase / glutathione hydrolase: ggt (SNSL254_A3820).
3-Aminopropiononitrile => gamma-Glutamyl-beta-aminopropiononitrile. 3-Aminopropiononitrile + L-Glutamate <=> gamma-Glutamyl-beta-aminopropiononitrile + H2O (R03971, EC 2.3.2.2). Catalysed by gamma-glutamyltranspeptidase / glutathione hydrolase: ggt.
Dhurrin => (S)-4-Hydroxymandelonitrile. Dhurrin + H2O <=> (S)-4-Hydroxymandelonitrile + beta-D-Glucose (R10035, EC 3.2.1.21). Catalysed by beta-glucosidase: SNSL254_A2355.
Glycine <=> L-Serine. 5,10-Methylenetetrahydrofolate + Glycine + H2O <=> Tetrahydrofolate + L-Serine (R00945, EC 2.1.2.1). Catalysed by glycine hydroxymethyltransferase: glyA (SNSL254_A2755).
Prunasin => Mandelonitrile. Prunasin + H2O <=> Mandelonitrile + D-Glucose (R02558, EC 3.2.1.21). Catalysed by beta-glucosidase: SNSL254_A2355.
Amygdalin => Prunasin. Prunasin + D-Glucose <=> Amygdalin + H2O (R02985, EC 3.2.1.21). Catalysed by beta-glucosidase: SNSL254_A2355.
Lotaustralin => (2R)-2-Hydroxy-2-methylbutanenitrile. Lotaustralin + H2O <=> (2R)-2-Hydroxy-2-methylbutanenitrile + beta-D-Glucose (R10039, EC 3.2.1.21). Catalysed by beta-glucosidase: SNSL254_A2355.
Linamarin => Acetone cyanohydrin. Linamarin + H2O <=> Acetone cyanohydrin + beta-D-Glucose (R10040, EC 3.2.1.21). Catalysed by beta-glucosidase: SNSL254_A2355.
